One subsystem of AGORA2 Salmonella enterica subsp enterica serovar Javiana str GA MM04042433, a genome-scale metabolic model of Salmonella enterica subsp enterica serovar Javiana str GA MM04042433, version 2.01: 30 reactions and 31 genes.

1. 3-deoxy-D-manno-octulosonic-acid 8-phosphate synthease, reversible, EC 2.5.1.55
   D-Arabinose 5-phosphate + Water + Phosphoenolpyruvate <-> 3-Deoxy-D-manno-octulosonate 8-phosphate + hydrogenphosphate  (cytosol)
   Genes: SEEJ0720_RS40280
   MetaNetX MNXR3176

2. 3-deoxy-manno-octulosonate-8-phosphatase, EC 3.1.3.45
   Water + 3-Deoxy-D-manno-octulosonate 8-phosphate -> 3-Deoxy-D-manno-2-octulosonate + hydrogenphosphate  (cytosol)
   Genes: SEEJ0720_RS27925
   MetaNetX MNXR3175

3. 3-deoxy-manno-octulosonate cytidylyltransferase, EC 2.7.7.38
   CTP + 3-Deoxy-D-manno-2-octulosonate -> CMP-3-deoxy-D-manno-octulosonate + Diphosphate  (cytosol)
   Genes: (WP_000011578.1 or SEEJ0720_RS29640) or (WP_000922422.1 or SEEJ0720_RS26050)
   MetaNetX MNXR69298

4. 3-deoxy-D-manno-octulosonic acid transferase, EC 2.4.99.13
   CMP-3-deoxy-D-manno-octulosonate + KDO-lipid IV(A) <-> CMP + proton + KDO(2)-lipid IV(A)  (cytosol)
   MetaNetX MNXR3620

5. Endotoxin Synthesis (lauroyl transferase), EC 2.3.1.-
   Dodecanoyl-ACP (n-C12:0ACP) + KDO(2)-lipid IV(A) -> acyl carrier protein + KDO(2)-lipid IV(A) with laurate  (cytosol)
   Genes: SEEJ0720_RS35190 or SEEJ0720_RS38440 or WP_000163973.1 or SEEJ0720_RS34175
   MetaNetX MNXR37169

6. Endotoxin Synthesis (myristoyl transferase), EC 2.3.1.-
   KDO(2)-lipid IV(A) with laurate + Myristoyl-ACP (n-C14:0ACP) -> acyl carrier protein + KDO(2)-lipid (A)  (cytosol)
   Genes: WP_000448401.1
   MetaNetX MNXR26675

7. heptosyltransferase I (LPS core synthesis), EC 2.4.1.-
   ADP-L-glycero-D-manno-heptose + KDO(2)-lipid (A) -> ADP + proton + heptosyl-kdo2-lipidA  (cytosol)
   Genes: SEEJ0720_RS44870
   MetaNetX MNXR2941

8. heptosyltransferase II (LPS core synthesis), EC 2.4.1.-
   ADP-L-glycero-D-manno-heptose + heptosyl-kdo2-lipidA -> ADP + proton + heptosyl-heptosyl-kdo2-lipidA  (cytosol)
   Genes: SEEJ0720_RS44875
   MetaNetX MNXR2942

9. LPS heptose kinase I (LPS core synthesis), EC 2.7.1.166
   ATP + heptosyl-heptosyl-kdo2-lipidA -> ADP + proton + phospho-heptosyl-heptosyl-kdo2-lipidA  (cytosol)
   Genes: SEEJ0720_RS42005
   MetaNetX MNXR69227

10. heptosyltransferase III (LPS core synthesis), EC 2.4.1.-
   ADP-L-glycero-D-manno-heptose + phospho-heptosyl-heptosyl-kdo2-lipidA -> ADP + proton + heptosyl-phospho-heptosyl-heptosyl-kdo2-lipidA  (cytosol)
   Genes: SEEJ0720_RS42015
   MetaNetX MNXR83108

11. LPS heptose kinase II (LPS core synthesis), EC 2.7.1.167
   ATP + heptosyl-phospho-heptosyl-heptosyl-kdo2-lipidA -> ADP + proton + phospho-heptosyl-phospho-heptosyl-heptosyl-kdo2-lipidA  (cytosol)
   Genes: SEEJ0720_RS44850
   MetaNetX MNXR69228

12. 3-deoxy-D-manno-octulosonic acid transferase III (LPS core biosynthesis), EC 2.4.99.12
   CMP-3-deoxy-D-manno-octulosonate + phospho-heptosyl-phospho-heptosyl-heptosyl-kdo2-lipidA -> CMP + proton + kdo-phospho-heptosyl-phospho-heptosyl-heptosyl-kdo2-lipidA  (cytosol)
   Genes: SEEJ0720_RS44855
   MetaNetX MNXR69478

13. rhamnosyltransferase I (LPS core biosynthesis), EC 2.4.1.-
   dTDP-L-rhamnose + kdo-phospho-heptosyl-phospho-heptosyl-heptosyl-kdo2-lipidA -> dTDP + proton + inner core oligosaccharide lipid A (E coli)  (cytosol)
   MetaNetX MNXR94267

14. glucosyltransferase I (LPS core synthesis), EC 2.4.1.-
   inner core oligosaccharide lipid A (E coli) + UDPglucose -> glucosyl-inner core oligosaccharide lipid A + proton + UDP  (cytosol)
   Genes: SEEJ0720_RS42010
   MetaNetX MNXR94192

15. galactosyltransferase I (LPS core synthesis), EC 2.4.1.-
   glucosyl-inner core oligosaccharide lipid A + UDPglucose -> galactosyl-glucosyl-inner core oligosaccharide lipid A + proton + UDP  (cytosol)
   Genes: SEEJ0720_RS40170
   MetaNetX MNXR69104

16. glucosyltransferase II (LPS core synthesis), EC 2.4.1.-
   galactosyl-glucosyl-inner core oligosaccharide lipid A + UDPglucose -> glucosyl-galactosyl-glucosyl-inner core oligosaccharide lipid A + proton + UDP  (cytosol)
   MetaNetX MNXR69158

17. glucosyltransferase III (LPS core synthesis), EC 2.4.1.-
   glucosyl-galactosyl-glucosyl-inner core oligosaccharide lipid A + UDPglucose -> glucosyl-glucosyl-galactosyl-glucosyl-inner core oligosaccharide lipid A + proton + UDP  (cytosol)
   MetaNetX MNXR69159

18. heptosyltransferase IV (LPS core synthesis), EC 2.4.1.56
   ADP-L-glycero-D-manno-heptose + glucosyl-glucosyl-galactosyl-glucosyl-inner core oligosaccharide lipid A -> ADP + core oligosaccharide lipid A + proton  (cytosol)
   Genes: SEEJ0720_RS44860
   MetaNetX MNXR83109

19. 3-deoxy-D-manno-octulosonic acid transferase, EC 2.4.99.12
   CMP-3-deoxy-D-manno-octulosonate + 2,3,23-Tetrakis(beta-hydroxymyristoyl)-D-glucosaminyl-1,6-beta-D-glucosamine 1,4-bisphosphate -> CMP + proton + KDO-lipid IV(A)  (cytosol)
   MetaNetX MNXR3619

20. sedoheptulose 7-phosphate isomerase (reversible), EC 5.3.1.-
   Sedoheptulose 7-phosphate <-> D-Glycero-D-manno-heptose 7-phosphate  (cytosol)
   MetaNetX MNXR19002

21. D-glycero-D-manno-heptose 7-phosphate kinase, EC 2.7.1.167, 2.7.7.70
   ATP + D-Glycero-D-manno-heptose 7-phosphate -> ADP + D-Glycero-D-manno-heptose 1,7-bisphosphate + proton  (cytosol)
   MetaNetX MNXR58824

22. D-glycero-D-manno-heptose 1,7-bisphosphate phosphatase, EC 3.1.3.82, 3.1.3.83
   D-Glycero-D-manno-heptose 1,7-bisphosphate + Water -> D-Glycero-D-manno-heptose 1-phosphate + hydrogenphosphate  (cytosol)
   Genes: SEEJ0720_RS25920
   MetaNetX MNXR2786

23. D-glycero-D-manno-hepose 1-phosphate adenyltransferase, EC 2.7.1.167, 2.7.7.70
   ATP + D-Glycero-D-manno-heptose 1-phosphate + proton -> ADP-D-glycero-D-manno-heptose + Diphosphate  (cytosol)
   MetaNetX MNXR74523

24. ADP-D-glycero-D-manno-heptose epimerase, EC 5.1.3.20
   ADP-D-glycero-D-manno-heptose -> ADP-L-glycero-D-manno-heptose  (cytosol)
   Genes: SEEJ0720_RS44880
   MetaNetX MNXR74422

25. dTDP-4-dehydrorhamnose reductase, reversible, EC 1.1.1.133
   dTDP-4-dehydro-6-deoxy-L-mannose(2-) + proton + Nicotinamide adenine dinucleotide phosphate - reduced <-> dTDP-L-rhamnose + Nicotinamide adenine dinucleotide phosphate  (cytosol)
   Genes: SEEJ0720_RS37795 or SEEJ0720_RS37795
   MetaNetX MNXR69950

26. UDP-3-O-acetylglucosamine deacetylase, EC 3.5.1.108
   Water + UDP-3-O-(3-hydroxytetradecanoyl)-N-acetylglucosamine -> Acetate + UDP-3-O-(3-hydroxytetradecanoyl)-D-glucosamine  (cytosol)
   Genes: SEEJ0720_RS28710 or WP_000595487.1
   MetaNetX MNXR56025

27. UDP-3-O-(3-hydroxymyristoyl)glucosamine acyltransferase, EC 2.3.1.191
   (R)-3-Hydroxytetradecanoyl-[acyl-carrier protein] + UDP-3-O-(3-hydroxytetradecanoyl)-D-glucosamine -> acyl carrier protein + proton + UDP-2,3-bis(3-hydroxytetradecanoyl)glucosamine  (cytosol)
   Genes: SEEJ0720_RS26030
   MetaNetX MNXR38093

28. Lipid A disaccaride synthase, EC 2.4.1.182
   2,3-Bis(3-hydroxytetradecanoyl)-beta-D-glucosaminyl 1-phosphate + UDP-2,3-bis(3-hydroxytetradecanoyl)glucosamine -> proton + Lipid A Disaccharide + UDP  (cytosol)
   Genes: WP_001527566.1 or SEEJ0720_RS26015
   MetaNetX MNXR55674

29. Tetraacyldisaccharide 4kinase, EC 2.7.1.130
   ATP + Lipid A Disaccharide -> ADP + proton + 2,3,23-Tetrakis(beta-hydroxymyristoyl)-D-glucosaminyl-1,6-beta-D-glucosamine 1,4-bisphosphate  (cytosol)
   Genes: SEEJ0720_RS29625 or WP_001528775.1
   MetaNetX MNXR5010

30. UDP-sugar hydrolase, EC 3.6.1.45
   Water + UDP-2,3-bis(3-hydroxytetradecanoyl)glucosamine -> 2 proton + 2,3-Bis(3-hydroxytetradecanoyl)-beta-D-glucosaminyl 1-phosphate + UMP  (cytosol)
   Genes: SEEJ0720_RS45870
   MetaNetX MNXR5314

Subsystem: Lipopolysaccharide biosynthesis